Fatty acid synthesis in Helicobacter pylori Hp H 30
Subsystem of AGORA2 Helicobacter pylori Hp H 30, a genome-scale metabolic model of Helicobacter pylori Hp H 30, version 2.01. It holds 99 reactions and 6 genes.
Reactions are grouped by the subsystem they have in other AGORA2 strains.

- 2-methylpropionyl-ACP,isobutyryl-ACP + H+ + Malonyl-[acyl-carrier protein] -> 4-methyl-3-oxo-pentanoyl-ACP + acyl carrier protein + CO2 in the cytoplasm. 2-methylpropionyl-ACPmalonyl-[acyl-carrier-protein] C-acyltransferase (decarboxylating) (EC 2.3.1.41), encoded by AYS27_RS01350 and AYS27_RS03435.
- 4-methyl-3-oxo-pentanoyl-ACP + H+ + NADPH <-> 4-methyl-3-hydroxy-pentanoyl-ACP + NADP+ in the cytoplasm. 4-methyl-3-oxo-pentanoyl-ACPNADP+ oxidoreductase (EC 1.1.1.100), encoded by AYS27_RS02485 or AYS27_RS03445.
- 3-methylbutanoyl-ACP,isovaleryl-ACP + H+ + Malonyl-[acyl-carrier protein] -> 5-methyl-3-oxo-hexanoyl-ACP + acyl carrier protein + CO2 in the cytoplasm. 3-methylbutanoyl-ACPmalonyl-[acyl-carrier-protein] C-acyltransferase (decarboxylating) (EC 2.3.1.41), encoded by AYS27_RS03435 and AYS27_RS01350.
- 5-methyl-3-oxo-hexanoyl-ACP + H+ + NADPH <-> 5-methyl-3-hydroxy-hexanoyl-ACP + NADP+ in the cytoplasm. 5-methyl-3-oxo-hexanoyl-ACPNADP+ oxidoreductase (EC 1.1.1.100), encoded by AYS27_RS02485 or AYS27_RS03445.
- 5-methyl-3-hydroxy-hexanoyl-ACP -> 5-methyl-trans-hex-2-enoyl-ACP + H2O in the cytoplasm. 5-methyl-3-hydroxy-hexanoyl-ACP hydro-lyase (EC 4.2.1.59), no gene assigned.
- 5-methyl-trans-hex-2-enoyl-ACP + H+ + NADH -> 5-methyl-hexanoyl-ACP + NAD+ in the cytoplasm. 5-methyl-trans-hex-2-enoyl-ACPNAD+ oxidoreductase (A-specific) (EC 1.3.1.9), encoded by AYS27_RS01315.
- 5-methyl-hexanoyl-ACP + H+ + Malonyl-[acyl-carrier protein] -> 7-methyl-3-oxo-octanoyl-ACP + acyl carrier protein + CO2 in the cytoplasm. 5-methyl-hexanoyl-ACPmalonyl-[acyl-carrier-protein] C-acyltransferase (decarboxylating) (EC 2.3.1.41), encoded by AYS27_RS01350 and AYS27_RS03435.
- 7-methyl-3-oxo-octanoyl-ACP + H+ + NADPH <-> 7-methyl-3-hydroxy-octanoyl-ACP + NADP+ in the cytoplasm. 7-methyl-3-oxo-octanoyl-ACPNADP+ oxidoreductase (EC 1.1.1.100), encoded by AYS27_RS02485 or AYS27_RS03445.
- 7-methyl-3-hydroxy-octanoyl-ACP -> 7-methyl-trans-oct-2-enoyl-ACP + H2O in the cytoplasm. 7-methyl-3-hydroxy-octanoyl-ACP hydro-lyase (EC 4.2.1.59), no gene assigned.
- 7-methyl-trans-oct-2-enoyl-ACP + H+ + NADH -> 7-methyl-octanoyl-ACP + NAD+ in the cytoplasm. 7-methyl-trans-oct-2-enoyl-ACPNAD+ oxidoreductase (A-specific) (EC 1.3.1.9), encoded by AYS27_RS01315.
- 7-methyl-octanoyl-ACP + H+ + Malonyl-[acyl-carrier protein] -> 9-methyl-3-oxo-decanoyl-ACP + acyl carrier protein + CO2 in the cytoplasm. 7-methyl-octanoyl-ACPmalonyl-[acyl-carrier-protein] C-acyltransferase (decarboxylating) (EC 2.3.1.41), encoded by AYS27_RS01350 and AYS27_RS03435.
- 9-methyl-3-oxo-decanoyl-ACP + H+ + NADPH <-> 9-methyl-3-hydroxy-decanoyl-ACP + NADP+ in the cytoplasm. 9-methyl-3-oxo-decanoyl-ACPNADP+ oxidoreductase (EC 1.1.1.100), encoded by AYS27_RS02485 or AYS27_RS03445.
- 9-methyl-3-hydroxy-decanoyl-ACP -> 9-methyl-trans-dec-2-enoyl-ACP + H2O in the cytoplasm. 9-methyl-3-hydroxy-decanoyl-ACP hydro-lyase (EC 4.2.1.59), no gene assigned.
- 9-methyl-trans-dec-2-enoyl-ACP + H+ + NADH -> 9-methyl-decanoyl-ACP + NAD+ in the cytoplasm. 9-methyl-trans-dec-2-enoyl-ACPNAD+ oxidoreductase (A-specific) (EC 1.3.1.9), encoded by AYS27_RS01315.
- 9-methyl-decanoyl-ACP + H+ + Malonyl-[acyl-carrier protein] -> 11-methyl-3-oxo-dodecanoyl-ACP + acyl carrier protein + CO2 in the cytoplasm. 9-methyl-decanoyl-ACPmalonyl-[acyl-carrier-protein] C-acyltransferase (decarboxylating) (EC 2.3.1.41), encoded by AYS27_RS01350 and AYS27_RS03435.
- 11-methyl-3-oxo-dodecanoyl-ACP + H+ + NADPH <-> 11-methyl-3-hydroxy-dodecanoyl-ACP + NADP+ in the cytoplasm. 11-methyl-3-oxo-dodecanoyl-ACPNADP+ oxidoreductase (EC 1.1.1.100), encoded by AYS27_RS02485 or AYS27_RS03445.
- 11-methyl-3-hydroxy-dodecanoyl-ACP -> 11-methyl-trans-dodec-2-enoyl-ACP + H2O in the cytoplasm. 11-methyl-3-hydroxy-dodecanoyl-ACP hydro-lyase (EC 4.2.1.59), no gene assigned.
- 11-methyl-trans-dodec-2-enoyl-ACP + H+ + NADH -> 11-methyl-dodecanoyl-ACP + NAD+ in the cytoplasm. 11-methyl-trans-dodec-2-enoyl-ACPNAD+ oxidoreductase (A-specific) (EC 1.3.1.9), encoded by AYS27_RS01315.
- 11-methyl-dodecanoyl-ACP + H+ + Malonyl-[acyl-carrier protein] -> 13-methyl-3-oxo-tetra-decanoyl-ACP + acyl carrier protein + CO2 in the cytoplasm. 11-methyl-dodecanoyl-ACPmalonyl-[acyl-carrier-protein] C-acyltransferase (decarboxylating) (EC 2.3.1.41), encoded by AYS27_RS01350 and AYS27_RS03435.
- 13-methyl-3-oxo-tetra-decanoyl-ACP + H+ + NADPH <-> 13-methyl-3-hydroxy-tetra-decanoyl-ACP + NADP+ in the cytoplasm. 13-methyl-3-oxo-tetra-decanoyl-ACPNADP+ oxidoreductase (EC 1.1.1.100), encoded by AYS27_RS02485 or AYS27_RS03445.
- 13-methyl-3-hydroxy-tetra-decanoyl-ACP -> 13-methyl-trans-tetra-dec-2-enoyl-ACP + H2O in the cytoplasm. 13-methyl-3-hydroxy-tetra-decanoyl-ACP hydro-lyase (EC 4.2.1.59), no gene assigned.
- 13-methyl-trans-tetra-dec-2-enoyl-ACP + H+ + NADH -> 13-methyl-tetra-decanoyl-ACP + NAD+ in the cytoplasm. 13-methyl-trans-tetra-dec-2-enoyl-ACPNAD+ oxidoreductase (A-specific) (EC 1.3.1.9), encoded by AYS27_RS01315.
- 13-methyl-tetra-decanoyl-ACP + H+ + Malonyl-[acyl-carrier protein] -> 15-methyl-3-oxo-hexa-decanoyl-ACP + acyl carrier protein + CO2 in the cytoplasm. 13-methyl-tetra-decanoyl-ACPmalonyl-[acyl-carrier-protein] C-acyltransferase (decarboxylating) (EC 2.3.1.41), encoded by AYS27_RS03435 and AYS27_RS01350.
- 15-methyl-3-oxo-hexa-decanoyl-ACP + H+ + NADPH <-> 15-methyl-3-hydroxy-hexa-decanoyl-ACP + NADP+ in the cytoplasm. 15-methyl-3-oxo-hexa-decanoyl-ACPNADP+ oxidoreductase (EC 1.1.1.100), encoded by AYS27_RS03445 or AYS27_RS02485.
- 15-methyl-3-hydroxy-hexa-decanoyl-ACP -> 15-methyl-trans-hexa-dec-2-enoyl-ACP + H2O in the cytoplasm. 15-methyl-3-hydroxy-hexa-decanoyl-ACP hydro-lyase (EC 4.2.1.59), no gene assigned.
- 15-methyl-trans-hexa-dec-2-enoyl-ACP + H+ + NADH -> 15-methyl-hexa-decanoyl-ACP + NAD+ in the cytoplasm. 15-methyl-trans-hexa-dec-2-enoyl-ACPNAD+ oxidoreductase (A-specific) (EC 1.3.1.9), encoded by AYS27_RS01315.
- 2-methylbutanoyl-ACP,2-methylbutyryl-ACP + H+ + Malonyl-[acyl-carrier protein] -> 4-methyl-3-oxo-hexanoyl-ACP + acyl carrier protein + CO2 in the cytoplasm. 4-methyl-3-oxo-hexanoyl-ACPmalonyl-[acyl-carrier-protein] C-acyltransferase (decarboxylating) (EC 2.3.1.41), encoded by AYS27_RS01350 and AYS27_RS03435.
- 4-methyl-3-oxo-hexanoyl-ACP + H+ + NADPH <-> 4-methyl-3-hydroxy-hexanoyl-ACP + NADP+ in the cytoplasm. 4-methyl-3-oxo-hexanoyl-ACPNADP+ oxidoreductase (EC 1.1.1.100), encoded by AYS27_RS03445 or AYS27_RS02485.
- 4-methyl-3-hydroxy-hexanoyl-ACP -> 4-methyl-trans-hex-2-enoyl-ACP + H2O in the cytoplasm. 4-methyl-3-hydroxy-hexanoyl-ACP hydro-lyase (EC 4.2.1.59), no gene assigned.
- 4-methyl-trans-hex-2-enoyl-ACP + H+ + NADH -> 4-methyl-hexanoyl-ACP + NAD+ in the cytoplasm. 4-methyl-trans-hex-2-enoyl-ACPNAD+ oxidoreductase (A-specific) (EC 1.3.1.9), encoded by AYS27_RS01315.
- 4-methyl-hexanoyl-ACP + H+ + Malonyl-[acyl-carrier protein] -> 6-methyl-3-oxo-octanoyl-ACP + acyl carrier protein + CO2 in the cytoplasm. 4-methyl-hexanoyl-ACPmalonyl-[acyl-carrier-protein] C-acyltransferase (decarboxylating) (EC 2.3.1.41), encoded by AYS27_RS03435 and AYS27_RS01350.
- 6-methyl-3-oxo-octanoyl-ACP + H+ + NADPH <-> 6-methyl-3-hydroxy-octanoyl-ACP + NADP+ in the cytoplasm. 6-methyl-3-oxo-octanoyl-ACPNADP+ oxidoreductase (EC 1.1.1.100), encoded by AYS27_RS02485 or AYS27_RS03445.
- 6-methyl-3-hydroxy-octanoyl-ACP -> 6-methyl-trans-oct-2-enoyl-ACP + H2O in the cytoplasm. 6-methyl-3-hydroxy-octanoyl-ACP hydro-lyase (EC 4.2.1.59), no gene assigned.
- 6-methyl-trans-oct-2-enoyl-ACP + H+ + NADH -> 6-methyl-octanoyl-ACP + NAD+ in the cytoplasm. 6-methyl-trans-oct-2-enoyl-ACPNAD+ oxidoreductase (A-specific) (EC 1.3.1.9), encoded by AYS27_RS01315.
- 6-methyl-octanoyl-ACP + H+ + Malonyl-[acyl-carrier protein] -> 8-methyl-3-oxo-decanoyl-ACP + acyl carrier protein + CO2 in the cytoplasm. 6-methyl-octanoyl-ACPmalonyl-[acyl-carrier-protein] C-acyltransferase (decarboxylating) (EC 2.3.1.41), encoded by AYS27_RS03435 and AYS27_RS01350.
- 8-methyl-3-oxo-decanoyl-ACP + H+ + NADPH <-> 8-methyl-3-hydroxy-decanoyl-ACP + NADP+ in the cytoplasm. 8-methyl-3-oxo-decanoyl-ACPNADP+ oxidoreductase (EC 1.1.1.100), encoded by AYS27_RS03445 or AYS27_RS02485.
- 8-methyl-3-hydroxy-decanoyl-ACP -> 8-methyl-trans-dec-2-enoyl-ACP + H2O in the cytoplasm. 8-methyl-3-hydroxy-decanoyl-ACP hydro-lyase (EC 4.2.1.59), no gene assigned.
- 8-methyl-trans-dec-2-enoyl-ACP + H+ + NADH -> 8-methyl-decanoyl-ACP + NAD+ in the cytoplasm. 8-methyl-trans-dec-2-enoyl-ACPNAD+ oxidoreductase (A-specific) (EC 1.3.1.9), encoded by AYS27_RS01315.
- 8-methyl-decanoyl-ACP + H+ + Malonyl-[acyl-carrier protein] -> 10-methyl-3-oxo-dodecanoyl-ACP + acyl carrier protein + CO2 in the cytoplasm. 8-methyl-decanoyl-ACPmalonyl-[acyl-carrier-protein] C-acyltransferase (decarboxylating) (EC 2.3.1.41), encoded by AYS27_RS03435 and AYS27_RS01350.
- 10-methyl-3-oxo-dodecanoyl-ACP + H+ + NADPH <-> 10-methyl-3-hydroxy-dodecanoyl-ACP + NADP+ in the cytoplasm. 10-methyl-3-oxo-dodecanoyl-ACPNADP+ oxidoreductase (EC 1.1.1.100), encoded by AYS27_RS02485 or AYS27_RS03445.
- 10-methyl-3-hydroxy-dodecanoyl-ACP -> 10-methyl-trans-dodec-2-enoyl-ACP + H2O in the cytoplasm. 10-methyl-3-hydroxy-dodecanoyl-ACP hydro-lyase (EC 4.2.1.59), no gene assigned.
- 10-methyl-trans-dodec-2-enoyl-ACP + H+ + NADH -> 10-methyl-dodecanoyl-ACP + NAD+ in the cytoplasm. 10-methyl-trans-dodec-2-enoyl-ACPNAD+ oxidoreductase (A-specific) (EC 1.3.1.9), encoded by AYS27_RS01315.
- 10-methyl-dodecanoyl-ACP + H+ + Malonyl-[acyl-carrier protein] -> 12-methyl-3-oxo-tetra-decanoyl-ACP + acyl carrier protein + CO2 in the cytoplasm. 10-methyl-dodecanoyl-ACPmalonyl-[acyl-carrier-protein] C-acyltransferase (decarboxylating) (EC 2.3.1.41), encoded by AYS27_RS03435 and AYS27_RS01350.
- 12-methyl-3-oxo-tetra-decanoyl-ACP + H+ + NADPH <-> 12-methyl-3-hydroxy-tetra-decanoyl-ACP + NADP+ in the cytoplasm. 12-methyl-3-oxo-tetra-decanoyl-ACPNADP+ oxidoreductase (EC 1.1.1.100), encoded by AYS27_RS02485 or AYS27_RS03445.
- 12-methyl-3-hydroxy-tetra-decanoyl-ACP -> 12-methyl-trans-tetra-dec-2-enoyl-ACP + H2O in the cytoplasm. 12-methyl-3-hydroxy-tetra-decanoyl-ACP hydro-lyase (EC 4.2.1.59), no gene assigned.
- 12-methyl-trans-tetra-dec-2-enoyl-ACP + H+ + NADH -> 12-methyl-tetra-decanoyl-ACP + NAD+ in the cytoplasm. 12-methyl-trans-tetra-dec-2-enoyl-ACPNAD+ oxidoreductase (A-specific) (EC 1.3.1.9), encoded by AYS27_RS01315.
- 12-methyl-tetra-decanoyl-ACP + H+ + Malonyl-[acyl-carrier protein] -> 14-methyl-3-oxo-hexa-decanoyl-ACP + acyl carrier protein + CO2 in the cytoplasm. 12-methyl-tetra-decanoyl-ACPmalonyl-[acyl-carrier-protein] C-acyltransferase (decarboxylating) (EC 2.3.1.41), encoded by AYS27_RS01350 and AYS27_RS03435.
- 14-methyl-3-oxo-hexa-decanoyl-ACP + H+ + NADPH <-> 14-methyl-3-hydroxy-hexa-decanoyl-ACP + NADP+ in the cytoplasm. 14-methyl-3-oxo-hexa-decanoyl-ACPNADP+ oxidoreductase (EC 1.1.1.100), encoded by AYS27_RS03445 or AYS27_RS02485.
- 14-methyl-3-hydroxy-hexa-decanoyl-ACP -> 14-methyl-trans-hexa-dec-2-enoyl-ACP + H2O in the cytoplasm. 14-methyl-3-hydroxy-hexa-decanoyl-ACP hydro-lyase (EC 4.2.1.59), no gene assigned.
- 14-methyl-trans-hexa-dec-2-enoyl-ACP + H+ + NADH -> 14-methyl-hexa-decanoyl-ACP + NAD+ in the cytoplasm. 14-methyl-trans-hexa-dec-2-enoyl-ACPNAD+ oxidoreductase (A-specific) (EC 1.3.1.9), encoded by AYS27_RS01315.
- 10-methyl-trans-undec-2-enoyl-ACP + H+ + NADH -> 10-methyl-undecanoyl-ACP + NAD+ in the cytoplasm. 10-methyl-trans-undec-2-enoyl-ACPNAD+ oxidoreductase (A-specific) (EC 1.3.1.9), encoded by AYS27_RS01315.
- 10-methyl-undecanoyl-ACP + H+ + Malonyl-[acyl-carrier protein] -> 12-methyl-3-oxo-tridecanoyl-ACP + acyl carrier protein + CO2 in the cytoplasm. 10-methyl-undecanoyl-ACPmalonyl-[acyl-carrier-protein] C-acyltransferase (decarboxylating) (EC 2.3.1.41), encoded by AYS27_RS01350 and AYS27_RS03435.
- 12-methyl-3-oxo-tridecanoyl-ACP + H+ + NADPH <-> 12-methyl-3-hydroxy-tridecanoyl-ACP + NADP+ in the cytoplasm. 12-methyl-3-oxo-tridecanoyl-ACPNADP+ oxidoreductase (EC 1.1.1.100), encoded by AYS27_RS02485 or AYS27_RS03445.
- 12-methyl-trans-tridec-2-enoyl-ACP + H+ + NADH -> 12-methyl-tridecanoyl-ACP + NAD+ in the cytoplasm. 12-methyl-trans-tridec-2-enoyl-ACPNAD+ oxidoreductase (A-specific) (EC 1.3.1.9), encoded by AYS27_RS01315.
- 12-methyl-tridecanoyl-ACP + H+ + Malonyl-[acyl-carrier protein] -> 14-methyl-3-oxo-pentadecanoyl-ACP + acyl carrier protein + CO2 in the cytoplasm. 12-methyl-tridecanoyl-ACPmalonyl-[acyl-carrier-protein] C-acyltransferase (decarboxylating) (EC 2.3.1.41), encoded by AYS27_RS01350 and AYS27_RS03435.
- 14-methyl-3-oxo-pentadecanoyl-ACP + H+ + NADPH <-> 14-methyl-3-hydroxy-pentadecanoyl-ACP + NADP+ in the cytoplasm. 14-methyl-3-oxo-pentadecanoyl-ACPNADP+ oxidoreductase (EC 1.1.1.100), encoded by AYS27_RS02485 or AYS27_RS03445.
- 14-methyl-trans-pentadec-2-enoyl-ACP + H+ + NADH -> 14-methyl-pentadecanoyl-ACP + NAD+ in the cytoplasm. 14-methyl-trans-pentadec-2-enoyl-ACPNAD+ oxidoreductase (A-specific) (EC 1.3.1.9), encoded by AYS27_RS01315.
- 4-methyl-trans-pent-2-enoyl-ACP + H+ + NADH -> 4-methyl-pentanoyl-ACP + NAD+ in the cytoplasm. 4-methyl-trans-pent-2-enoyl-ACPNAD+ oxidoreductase (A-specific) (EC 1.3.1.9), encoded by AYS27_RS01315.
- 4-methyl-pentanoyl-ACP + H+ + Malonyl-[acyl-carrier protein] -> 6-methyl-3-oxo-heptanoyl-ACP + acyl carrier protein + CO2 in the cytoplasm. 4-methyl-pentanoyl-ACPmalonyl-[acyl-carrier-protein] C-acyltransferase (decarboxylating) (EC 2.3.1.41), encoded by AYS27_RS01350 and AYS27_RS03435.
- 6-methyl-3-oxo-heptanoyl-ACP + H+ + NADPH <-> 6-methyl-3-hydroxy-heptanoyl-ACP + NADP+ in the cytoplasm. 6-methyl-3-oxo-heptanoyl-ACPNADP+ oxidoreductase (EC 1.1.1.100), encoded by AYS27_RS03445 or AYS27_RS02485.
- 6-methyl-trans-hept-2-enoyl-ACP + H+ + NADH -> 6-methyl-heptanoyl-ACP + NAD+ in the cytoplasm. 6-methyl-trans-hept-2-enoyl-ACPNAD+ oxidoreductase (A-specific) (EC 1.3.1.9), encoded by AYS27_RS01315.
- 6-methyl-heptanoyl-ACP + H+ + Malonyl-[acyl-carrier protein] -> 8-methyl-3-oxo-nonanoyl-ACP + acyl carrier protein + CO2 in the cytoplasm. 6-methyl-heptanoyl-ACPmalonyl-[acyl-carrier-protein] C-acyltransferase (decarboxylating) (EC 2.3.1.41), encoded by AYS27_RS01350 and AYS27_RS03435.
- 8-methyl-3-oxo-nonanoyl-ACP + H+ + NADPH <-> 8-methyl-3-hydroxy-nonanoyl-ACP + NADP+ in the cytoplasm. 8-methyl-3-oxo-nonanoyl-ACPNADP+ oxidoreductase (EC 1.1.1.100), encoded by AYS27_RS03445 or AYS27_RS02485.
- 8-methyl-trans-non-2-enoyl-ACP + H+ + NADH -> 8-methyl-nonanoyl-ACP + NAD+ in the cytoplasm. 8-methyl-trans-non-2-enoyl-ACPNAD+ oxidoreductase (A-specific) (EC 1.3.1.9), encoded by AYS27_RS01315.
- 8-methyl-nonanoyl-ACP + H+ + Malonyl-[acyl-carrier protein] -> 10-methyl-3-oxo-undecanoyl-ACP + acyl carrier protein + CO2 in the cytoplasm. 8-methyl-nonanoyl-ACPmalonyl-[acyl-carrier-protein] C-acyltransferase (decarboxylating) (EC 2.3.1.41), encoded by AYS27_RS03435 and AYS27_RS01350.
- 10-methyl-3-oxo-undecanoyl-ACP + H+ + NADPH <-> 10-methyl-3-hydroxy-undecanoyl-ACP + NADP+ in the cytoplasm. 10-methyl-3-oxo-undecanoyl-ACPNADP+ oxidoreductase (EC 1.1.1.100), encoded by AYS27_RS03445 or AYS27_RS02485.
- Acetyl-ACP + H+ + Malonyl-[acyl-carrier protein] -> acyl carrier protein + Acetoacetyl-ACP + CO2 in the cytoplasm. beta-ketoacyl-ACP synthase (EC 2.3.1.41), encoded by AYS27_RS01350 and AYS27_RS03435.
- Acetoacetyl-ACP + H+ + NADPH <-> (3R)-3-Hydroxyacyl-[acyl-carrier protein] + NADP+ in the cytoplasm. 3-oxoacyl-[acyl-carrier-protein] reductase (n-C4:0) (EC 1.1.1.100), encoded by AYS27_RS03445 or AYS27_RS02485 or WP_001160858.1.
- (3R)-3-Hydroxyacyl-[acyl-carrier protein] -> But-2-enoyl-[acyl-carrier protein] + H2O in the cytoplasm. 3-hydroxyacyl-[acyl-carrier-protein] dehydratase (n-C4:0) (EC 4.2.1.59), no gene assigned.
- But-2-enoyl-[acyl-carrier protein] + H+ + NADH -> Butyryl-ACP (n-C4:0ACP) + NAD+ in the cytoplasm. enoyl-[acyl-carrier-protein] reductase (NADH) (n-C4:0) (EC 1.3.1.9), encoded by AYS27_RS01315.
- Butyryl-ACP (n-C4:0ACP) + H+ + Malonyl-[acyl-carrier protein] -> 3-Oxohexanoyl-[acyl-carrier protein] + acyl carrier protein + CO2 in the cytoplasm. 3-oxoacyl-[acyl-carrier-protein] synthase (n-C6:0) (EC 2.3.1.41), encoded by AYS27_RS03435 and AYS27_RS01350.
- 3-Oxohexanoyl-[acyl-carrier protein] + H+ + NADPH <-> (R)-3-Hydroxyhexanoyl-[acyl-carrier protein] + NADP+ in the cytoplasm. 3-oxoacyl-[acyl-carrier-protein] reductase (n-C6:0) (EC 1.1.1.100), encoded by AYS27_RS03445 or AYS27_RS02485 or WP_001160858.1.
- (R)-3-Hydroxyhexanoyl-[acyl-carrier protein] -> H2O + trans-Hex-2-enoyl-[acyl-carrier protein] in the cytoplasm. 3-hydroxyacyl-[acyl-carrier-protein] dehydratase (n-C6:0) (EC 4.2.1.59), no gene assigned.
- H+ + NADH + trans-Hex-2-enoyl-[acyl-carrier protein] -> Hexanoyl-ACP (n-C6:0ACP) + NAD+ in the cytoplasm. enoyl-[acyl-carrier-protein] reductase (NADH) (n-C6:0) (EC 1.3.1.9), encoded by AYS27_RS01315.
- H+ + Hexanoyl-ACP (n-C6:0ACP) + Malonyl-[acyl-carrier protein] -> 3-Oxooctanoyl-[acyl-carrier protein] + acyl carrier protein + CO2 in the cytoplasm. 3-oxoacyl-[acyl-carrier-protein] synthase (n-C8:0) (EC 2.3.1.41), encoded by AYS27_RS03435 and AYS27_RS01350.
- 3-Oxooctanoyl-[acyl-carrier protein] + H+ + NADPH <-> (R)-3-Hydroxyoctanoyl-[acyl-carrier protein] + NADP+ in the cytoplasm. 3-oxoacyl-[acyl-carrier-protein] reductase (n-C8:0) (EC 1.1.1.100), encoded by AYS27_RS02485 or AYS27_RS03445 or WP_001160858.1.
- (R)-3-Hydroxyoctanoyl-[acyl-carrier protein] -> H2O + trans-Oct-2-enoyl-[acyl-carrier protein] in the cytoplasm. 3-hydroxyacyl-[acyl-carrier-protein] dehydratase (n-C8:0) (EC 4.2.1.59), no gene assigned.
- H+ + NADH + trans-Oct-2-enoyl-[acyl-carrier protein] -> NAD+ + Octanoyl-ACP (n-C8:0ACP) in the cytoplasm. enoyl-[acyl-carrier-protein] reductase (NADH) (n-C8:0) (EC 1.3.1.9), encoded by AYS27_RS01315.
- H+ + Malonyl-[acyl-carrier protein] + Octanoyl-ACP (n-C8:0ACP) -> 3-Oxodecanoyl-[acyl-carrier protein] + acyl carrier protein + CO2 in the cytoplasm. 3-oxoacyl-[acyl-carrier-protein] synthase (n-C10:0) (EC 2.3.1.41), encoded by AYS27_RS03435 and AYS27_RS01350.
- 3-Oxodecanoyl-[acyl-carrier protein] + H+ + NADPH <-> (R)-3-Hydroxydecanoyl-[acyl-carrier protein] + NADP+ in the cytoplasm. 3-oxoacyl-[acyl-carrier-protein] reductase (n-C10:0) (EC 1.1.1.100), encoded by AYS27_RS03445 or AYS27_RS02485 or WP_001160858.1.
- (R)-3-Hydroxydecanoyl-[acyl-carrier protein] -> H2O + trans-Dec-2-enoyl-[acyl-carrier protein] in the cytoplasm. 3-hydroxyacyl-[acyl-carrier-protein] dehydratase (n-C10:0) (EC 4.2.1.59), no gene assigned.
- H+ + NADH + trans-Dec-2-enoyl-[acyl-carrier protein] -> Decanoyl-ACP (n-C10:0ACP) + NAD+ in the cytoplasm. enoyl-[acyl-carrier-protein] reductase (NADH) (n-C10:0) (EC 1.3.1.9), encoded by AYS27_RS01315.
- Decanoyl-ACP (n-C10:0ACP) + H+ + Malonyl-[acyl-carrier protein] -> 3-Oxododecanoyl-[acyl-carrier protein] + acyl carrier protein + CO2 in the cytoplasm. 3-oxoacyl-[acyl-carrier-protein] synthase (n-C12:0) (EC 2.3.1.41), encoded by AYS27_RS01350 and AYS27_RS03435.
- 3-Oxododecanoyl-[acyl-carrier protein] + H+ + NADPH <-> (R)-3-Hydroxydodecanoyl-[acyl-carrier protein] + NADP+ in the cytoplasm. 3-oxoacyl-[acyl-carrier-protein] reductase (n-C12:0) (EC 1.1.1.100), encoded by AYS27_RS03445 or AYS27_RS02485 or WP_001160858.1.
- (R)-3-Hydroxydodecanoyl-[acyl-carrier protein] -> H2O + trans-Dodec-2-enoyl-[acyl-carrier protein] in the cytoplasm. 3-hydroxyacyl-[acyl-carrier-protein] dehydratase (n-C12:0) (EC 4.2.1.59), no gene assigned.
- H+ + NADH + trans-Dodec-2-enoyl-[acyl-carrier protein] -> Dodecanoyl-ACP (n-C12:0ACP) + NAD+ in the cytoplasm. enoyl-[acyl-carrier-protein] reductase (NADH) (n-C12:0) (EC 1.3.1.9), encoded by AYS27_RS01315.
- Dodecanoyl-ACP (n-C12:0ACP) + H+ + Malonyl-[acyl-carrier protein] -> 3-Oxotetradecanoyl-[acyl-carrier protein] + acyl carrier protein + CO2 in the cytoplasm. 3-oxoacyl-[acyl-carrier-protein] synthase (n-C14:0) (EC 2.3.1.41), encoded by AYS27_RS03435 and AYS27_RS01350.
- 3-Oxotetradecanoyl-[acyl-carrier protein] + H+ + NADPH <-> (R)-3-Hydroxytetradecanoyl-[acyl-carrier protein] + NADP+ in the cytoplasm. 3-oxoacyl-[acyl-carrier-protein] reductase (n-C14:0) (EC 1.1.1.100), encoded by AYS27_RS02485 or AYS27_RS03445 or WP_001160858.1.
- (R)-3-Hydroxytetradecanoyl-[acyl-carrier protein] -> H2O + trans-Tetradec-2-enoyl-[acyl-carrier protein] in the cytoplasm. 3-hydroxyacyl-[acyl-carrier-protein] dehydratase (n-C14:0) (EC 4.2.1.59), no gene assigned.
- H+ + NADH + trans-Tetradec-2-enoyl-[acyl-carrier protein] -> Myristoyl-ACP (n-C14:0ACP) + NAD+ in the cytoplasm. enoyl-[acyl-carrier-protein] reductase (NADH) (n-C14:0) (EC 1.3.1.9), encoded by AYS27_RS01315.
- H+ + Malonyl-[acyl-carrier protein] + Myristoyl-ACP (n-C14:0ACP) -> 3-Oxohexadecanoyl-[acyl-carrier protein] + acyl carrier protein + CO2 in the cytoplasm. 3-oxoacyl-[acyl-carrier-protein] synthase (n-C16:0) (EC 2.3.1.41), encoded by AYS27_RS01350 and AYS27_RS03435.
- 3-Oxohexadecanoyl-[acyl-carrier protein] + H+ + NADPH <-> R-3-hydroxypalmitoyl-[acyl-carrier protein] + NADP+ in the cytoplasm. 3-oxoacyl-[acyl-carrier-protein] reductase (n-C16:0) (EC 1.1.1.100), encoded by AYS27_RS03445 or AYS27_RS02485 or WP_001160858.1.
- R-3-hydroxypalmitoyl-[acyl-carrier protein] -> H2O + trans-Hexadec-2-enoyl-[acyl-carrier protein] in the cytoplasm. 3-hydroxyacyl-[acyl-carrier-protein] dehydratase (n-C16:0) (EC 4.2.1.59), no gene assigned.
- H+ + NADH + trans-Hexadec-2-enoyl-[acyl-carrier protein] -> NAD+ + Palmitoyl-ACP (n-C16:0ACP) in the cytoplasm. enoyl-[acyl-carrier-protein] reductase (NADH) (n-C16:0) (EC 1.3.1.9), encoded by AYS27_RS01315.
- H+ + Malonyl-[acyl-carrier protein] + Palmitoyl-ACP (n-C16:0ACP) -> 3-Oxooctadecanoyl-[acyl-carrier protein] + acyl carrier protein + CO2 in the cytoplasm. 3-oxoacyl-[acyl-carrier-protein] synthase (n-C18:0) (EC 2.3.1.41), encoded by AYS27_RS03435 and AYS27_RS01350.
- 3-Oxooctadecanoyl-[acyl-carrier protein] + H+ + NADPH <-> (R)-3-Hydroxyoctadecanoyl-[acyl-carrier protein] + NADP+ in the cytoplasm. 3-oxoacyl-[acyl-carrier-protein] reductase (n-C18:0) (EC 1.1.1.100), encoded by AYS27_RS03445 or AYS27_RS02485.
- (R)-3-Hydroxyoctadecanoyl-[acyl-carrier protein] -> H2O + trans-octadec-2-enoyl-[acyl-carrier protein] in the cytoplasm. 3-hydroxyacyl-[acyl-carrier-protein] dehydratase (n-C18:0) (EC 4.2.1.59), no gene assigned.
- H+ + NADH + trans-octadec-2-enoyl-[acyl-carrier protein] -> NAD+ + Octadecanoyl-ACP (n-C18:0ACP) in the cytoplasm. enoyl-[acyl-carrier-protein] reductase (NADH) (n-C18:0) (EC 1.3.1.9), encoded by AYS27_RS01315.
- 3-Oxostearoyl-ACP + H+ + NADPH -> 3-Hydroxystearoyl-ACP + NADP+ in the cytoplasm. Fatty Acid Synthase Polyunsaturated Fatty Acid Biosynthesis (EC 2.3.1.85), encoded by WP_001160858.1.